A KEGG organism pathway
Organism: Neisseria meningitidis G2136 (serogroup B) (Prokaryotes > Bacteria > Betaproteobacteria > Neisseria)
The steps and any description are KEGG's general ones. This genome's genes are matched to them by orthology.
Only part of this genome's gene assignments is listed here.

Reactions
* 3-Hydroxyanthranilate => Cinnavalininate. 2 3-Hydroxyanthranilate + 4 Oxygen <=> Cinnavalininate + 2 Superoxide + 2 Hydrogen peroxide + 2 H+ (R02670, EC 1.11.1.6). Catalysed by catalase: NMBG2136_0218.
* 2-Oxoadipate => Glutaryl-CoA. 2-Oxoadipate + CoA + NAD+ <=> Glutaryl-CoA + CO2 + NADH + H+ (R01933, EC 1.2.1.-). Catalysed by dihydrolipoyl dehydrogenase: NMBG2136_0919, NMBG2136_0928, NMBG2136_1244; 2-oxoglutarate dehydrogenase E2 component (dihydrolipoamide succinyltransferase): sucB (NMBG2136_0927).

The pathway described above: Tryptophan metabolism - Neisseria meningitidis G2136 (serogroup B)
KEGG pathway nmd00380
Class: Metabolism > Amino acid metabolism
